Skeletal Muscle ['T1(81461)'] (ACabbia/tissueModels-distance): Squalene and cholesterol synthesis
Organism: an organism or community that the file does not name
4 reactions and 4 genes.
The model file names no subsystems; reactions are grouped by the subsystem or pathway that their identifiers have in BiGG, VMH, KEGG or MetaCyc, so a group may be only a fragment of its pathway.

1. Desmosterol reductase
   desmosterol + H+ + NADPH(4-) -> cholesterol + NADP(3-)  (endoplasmic reticulum)
   Genes: HGNC:2859

2. mevalonate kinase (atp) cytosol
   ATP(4-) + (R)-mevalonate -> (R)-5-phosphonatomevalonate(3-) + ADP(3-) + H+  (cytoplasm)
   Genes: HGNC:7530

3. phosphomevalonate kinase, cytosol
   (R)-5-phosphonatomevalonate(3-) + ATP(4-) -> (R)-5-diphosphomevalonic acid + ADP(3-)  (cytoplasm)
   Genes: HGNC:9141

4. diphosphomevalonate decarboxylase, cytosol
   (R)-5-diphosphomevalonic acid + ATP(4-) -> ADP(3-) + CO2 + isopentenyl diphosphate(3-) + phosphate  (cytoplasm)
   Genes: HGNC:7529